# Bacterial secretion system - Lacticaseibacillus paracasei subsp. paracasei
KEGG pathway lpap03070
Organism: Lacticaseibacillus paracasei subsp. paracasei (Prokaryotes > Bacteria > Bacilli > Lacticaseibacillus)
The steps and any description are KEGG's general ones. This genome's genes are matched to them by orthology.
Class: Environmental Information Processing > Membrane transport

[Genes]
  LBPC_2222: preprotein translocase subunit SecE [K03073]
  LBPC_0913: preprotein translocase subunit SecG [K03075]
  LBPC_2447: preprotein translocase subunit SecY [K03076]
  LBPC_0700: preprotein translocase subunit YajC [K03210]
  LBPC_2633: preprotein translocase subunit [K03210]
  LBPC_1599: conserved hypothetical protein [K03217]
  LBPC_2846: preprotein translocase subunit YidC [K03217]
  LBPC_0869: preprotein translocase subunit SecA [K03070; EC 7.4.2.8]
  LBPC_1527: signal recognition particle GTPase [K03110]
  LBPC_1524: signal recognition particle protein [K03106; EC 3.6.5.4]
  LBPC_2408: conserved hypothetical protein [K03205; EC 7.4.2.8]
